Histidine metabolism in Anaplasma marginale str. Florida
Subsystem of KBase model GCF_000020305.1, a genome-scale metabolic model of Anaplasma marginale str. Florida. It holds 4 reactions.
The model file names no subsystems; reactions are grouped by the subsystem or pathway that their identifiers have in BiGG, VMH, KEGG or MetaCyc, so a group may be only a fragment of its pathway.

1. N-carbamyl-L-glutamate amidohydrolase (rxn00188_c0), EC 3.5.1.87
   CO2 + NH3 + L-Glutamate -> H2O + 2 H+ + N-Carbamyl-L-glutamate  (cytosol)

2. rxn03329 (rxn03329_c0)
   H+ + N-Carbamyl-L-glutamate -> H2O + Hydantoin-propionate  (cytosol)

3. 4,5-Dihydro-4-oxo-5-imidazolepropanoate hydro-lyase (rxn02085_c0), EC 4.2.1.49
   H+ + 4-Imidazolone-5-propanoate -> H2O + Urocanate  (cytosol)

4. L-histidine ammonia-lyase (urocanate-forming) (rxn00867_c0), EC 4.3.1.3
   NH3 + Urocanate -> L-Histidine  (cytosol)